# Degradation of aromatic compounds - Synechocystis sp. PCC 6714
KEGG pathway syj01220
Organism: Synechocystis sp. PCC 6714 (Prokaryotes > Bacteria > Cyanobacteriota > Synechocystis)
Projected from a reference pathway through KEGG orthologs, so not all of it need apply to this organism.
Class: Pathway map

[Reactions]
Phenol => 4-Hydroxybenzoate. 4-Hydroxybenzoate <=> Phenol + CO2 (R01238, EC 4.1.1.61). Catalysed by flavin prenyltransferase: ubiX (D082_20330).
6-Hydroxyhexanoic acid => Adipate semialdehyde. 6-Hydroxyhexanoic acid + NADP+ <=> Adipate semialdehyde + NADPH + H+ (R05231, EC 1.1.1.2). Catalysed by alcohol dehydrogenase (NADP+): D082_20560.
